AGORA2 Salmonella enterica subsp enterica serovar Agona str 35 H 08: Primary amine metabolism
Organism: Salmonella enterica subsp enterica serovar Agona str 35 H 08
3 reactions and 3 genes.

reaction | equation | compartment | EC | gene rule | PMID
OPMNHL: Octopamine hydro-lyase (deaminating) | p-Hydroxyphenylethanolamine <=> (4-hydroxyphenyl)acetaldehyde + Ammonium | cytosol | - | WP_001530644.1 or SA35_RS16455 | -
FTMAORi: NADH:trimethylamine-N-oxide oxidoreductase, irreversible | Flavin adenine dinucleotide oxidized + Water + trimethylamine => Flavin adenine dinucleotide reduced + proton + Trimethylamine N-oxide | cytosol | - | SA35_RS26570 | -
NTMAORi: NADH:trimethylamine-N-oxide oxidorductase, irreversible | 2 proton + Nicotinamide adenine dinucleotide - reduced + Trimethylamine N-oxide => Water + Nicotinamide adenine dinucleotide + trimethylamine | cytosol | - | SA35_RS26570 | -

Genes: SA35_RS26570, WP_001530644.1, SA35_RS16455